Achromobacter xylosoxidans GCA_022488505.1 (cristalzucsd/Achromobacter_xylosoxidans): Cofactor and Prosthetic Group Biosynthesis (part 2 of 2)
Organism: Achromobacter xylosoxidans
187 reactions and 153 genes.
The model file names no subsystems; reactions are grouped by the subsystem or pathway that their identifiers have in BiGG, VMH, KEGG or MetaCyc, so a group may be only a fragment of its pathway.

reaction | equation | compartment | EC | gene rule | PMID
OPHHXy: 2-Octaprenylphenol hydroxylase (NADPH) | H+ + O2 + 2-Octaprenylphenol + NADPH => NADP+ + H2O + 2-Octaprenyl-6-hydroxyphenol | cytoplasm | - | G_MCH4585997__46__1 [MCH4585997.1] | -
IPDPS: 1-hydroxy-2-methyl-2-(E)-butenyl 4-diphosphate reductase (ipdp) | H+ + 1-hydroxy-2-methyl-2-(E)-butenyl 4-diphosphate + NADH => NAD+ + H2O + Isopentenyl diphosphate | cytoplasm | 1.17.1.2 | G_MCH4587881__46__1 [MCH4587881.1] | -
GTPCII2: GTP cyclohydrolase II (25drapp) | 3 H2O + GTP => 2 H+ + Diphosphate + Formate + 2,5-Diamino-6-(ribosylamino)-4-(3H)-pyrimidinone 5'-phosphate | cytoplasm | 3.5.4.25 | G_MCH4584409__46__1 [MCH4584409.1] | -
DHPPDA2: Diaminohydroxyphosphoribosylaminopryrimidine deaminase (25drapp) | H+ + H2O + 2,5-Diamino-6-(ribosylamino)-4-(3H)-pyrimidinone 5'-phosphate => 5-Amino-6-(5'-phosphoribosylamino)uracil + Ammonium | cytoplasm | 3.5.4.26 | G_MCH4584176__46__1 [MCH4584176.1] | -
APRAUR: 5-amino-6-(5-phosphoribosylamino)uracil reductase | H+ + 5-Amino-6-(5'-phosphoribosylamino)uracil + NADPH => NADP+ + 5-Amino-6-(5'-phosphoribitylamino)uracil | cytoplasm | 1.1.1.193 | G_MCH4584176__46__1 [MCH4584176.1] | -
PMDPHT: Pyrimidine phosphatase | H2O + 5-Amino-6-(5'-phosphoribitylamino)uracil => Phosphate + 4-(1-D-Ribitylamino)-5-aminouracil | cytoplasm | 3.1.3.104, 3.1.3.- | - | -
ADCS: 4-amino-4-deoxychorismate synthase | Chorismate + L-Glutamine => L-Glutamate + 4-amino-4-deoxychorismate | cytoplasm | 2.6.1.85 | G_MCH4585991__46__1 [MCH4585991.1] and (G_MCH4588929__46__1 [MCH4588929.1] or G_MCH4588929__46__1 [MCH4588929.1]) | -
ADCL: 4-aminobenzoate synthase | 4-amino-4-deoxychorismate => H+ + Pyruvate + 4-Aminobenzoate | cytoplasm | 4.1.3.38 | G_MCH4588930__46__1 [MCH4588930.1] | -
DHPS2: Dihydropteroate synthase | 6-hydroxymethyl-dihydropterin pyrophosphate + 4-Aminobenzoate => Diphosphate + Dihydropteroate | cytoplasm | 2.5.1.15 | G_MCH4585319__46__1 [MCH4585319.1] | -
DHFS: Dihydrofolate synthase | ATP + L-Glutamate + Dihydropteroate => H+ + ADP + Phosphate + 7,8-Dihydrofolate | cytoplasm | 6.3.2.12, 6.3.2.17 | G_MCH4589987__46__1 [MCH4589987.1] | -
DHFR: Dihydrofolate reductase | H+ + NADPH + 7,8-Dihydrofolate <=> 5,6,7,8-Tetrahydrofolate + NADP+ | cytoplasm | 1.5.1.3 | G_MCH4585543__46__1 [MCH4585543.1] | -
4ABZGLUH: P-aminobenzoyl-glutamate hydrolase | H2O + 4-aminobenzoyl-glutamate <=> L-Glutamate + 4-Aminobenzoate | cytoplasm | - | G_MCH4588762__46__1 [MCH4588762.1] | -
GLUTRS: Glutamyl-tRNA synthetase | ATP + L-Glutamate + TRNA (Glu) => L-Glutamyl-tRNA(Glu) + Diphosphate + AMP | cytoplasm | 6.1.1.17, 6.1.1.24 | G_MCH4584147__46__1 [MCH4584147.1] | -
GLUTRR: Glutamyl-tRNA reductase | H+ + L-Glutamyl-tRNA(Glu) + NADPH => L-Glutamate 1-semialdehyde + NADP+ + TRNA (Glu) | cytoplasm | 1.2.1.70 | G_MCH4585927__46__1 [MCH4585927.1] | -
G1SAT: Glutamate-1-semialdehyde aminotransferase | L-Glutamate 1-semialdehyde <=> 5-Amino-4-oxopentanoate | cytoplasm | 5.4.3.8 | G_MCH4589532__46__1 [MCH4589532.1] | -
PPBNGS: Porphobilinogen synthase | 2 5-Amino-4-oxopentanoate => H+ + 2 H2O + Porphobilinogen | cytoplasm | 4.2.1.24 | G_MCH4586650__46__1 [MCH4586650.1] | -
HMBS: Hydroxymethylbilane synthase | H2O + 4 Porphobilinogen => 4 Ammonium + Hydroxymethylbilane | cytoplasm | 2.5.1.61, 4.3.1.8 | G_MCH4587320__46__1 [MCH4587320.1] | -
UPP3S: Uroporphyrinogen-III synthase | Hydroxymethylbilane => Uroporphyrinogen III + H2O | cytoplasm | 4.2.1.75 | G_MCH4587319__46__1 [MCH4587319.1] | -
UPPDC1: Uroporphyrinogen decarboxylase (uroporphyrinogen III) | 4 H+ + Uroporphyrinogen III => Coproporphyrinogen III + 4 CO2 | cytoplasm | 4.1.1.37 | G_MCH4586437__46__1 [MCH4586437.1] | -
CPPPGO2: Oxygen Independent coproporphyrinogen-III oxidase | 2 S-Adenosyl-L-methionine + Coproporphyrinogen III => 2 L-Methionine + 2 5'-Deoxyadenosine + Protoporphyrinogen IX + 2 CO2 | cytoplasm | 1.3.98.3, 1.3.99.22 | G_MCH4589172__46__1 [MCH4589172.1] | -
PPPGO: Protoporphyrinogen oxidase (aerobic) | 1.5 O2 + Protoporphyrinogen IX => Protoporphyrin + 3 H2O | cytoplasm | 1.3.3.4 | G_MCH4585208__46__1 [MCH4585208.1] | -
PPPGO3: Protoporphyrinogen oxidase (anaerobic) | 3 Fumarate + Protoporphyrinogen IX => Protoporphyrin + 3 Succinate | cytoplasm | 1.3.3.4 | - | -
CPPPGO: Coproporphyrinogen oxidase (O2 required) | 2 H+ + O2 + Coproporphyrinogen III => 2 H2O + Protoporphyrinogen IX + 2 CO2 | cytoplasm | 1.3.3.3 | G_MCH4588339__46__1 [MCH4588339.1] | -
UPP3MT: Uroporphyrinogen methyltransferase | 2 S-Adenosyl-L-methionine + Uroporphyrinogen III => H+ + Dihydrosirohydrochlorin + 2 S-Adenosyl-L-homocysteine | cytoplasm | 2.1.1.107 | G_MCH4587003__46__1 [MCH4587003.1] or G_MCH4587318__46__1 [MCH4587318.1] | -
SHCHD2: Sirohydrochlorin dehydrogenase (NAD) | NAD+ + Dihydrosirohydrochlorin => H+ + Sirohydrochlorin + NADH | cytoplasm | 1.3.1.76 | G_MCH4587003__46__1 [MCH4587003.1] | -
OHPBAT: O-Phospho-4-hydroxy-L-threonine:2-oxoglutarate aminotransferase | 2-Oxo-3-hydroxy-4-phosphobutanoate + L-Glutamate <=> 2-Oxoglutarate + O-Phospho-4-hydroxy-L-threonine | cytoplasm | 2.6.1.52 | G_MCH4587609__46__1 [MCH4587609.1] | -
GLUCYS: Gamma-glutamylcysteine synthetase | L-Cysteine + ATP + L-Glutamate => H+ + ADP + Phosphate + Gamma-L-Glutamyl-L-cysteine | cytoplasm | 6.3.2.2 | G_MCH4587698__46__1 [MCH4587698.1] | -
GTHS: Glutathione synthetase | ATP + Glycine + Gamma-L-Glutamyl-L-cysteine => H+ + Reduced glutathione + ADP + Phosphate | cytoplasm | 6.3.2.3 | G_MCH4589177__46__1 [MCH4589177.1] | -
FADRx: FAD reductase | H+ + NADH + FAD => FADH2 + NAD+ | cytoplasm | 1.5.1.37, 1.5.1.36, 1.5.1.45 | G_MCH4589984__46__1 [MCH4589984.1] | -
GTPDPK: GTP diphosphokinase | ATP + GTP => H+ + Guanosine 3'-diphosphate 5'-triphosphate + AMP | cytoplasm | 2.7.6.5 | G_MCH4585039__46__1 [MCH4585039.1] | -
GTPDPDP: Guanosine-5'-triphosphate,3'-diphosphate diphosphatase | Guanosine 3'-diphosphate 5'-triphosphate + H2O => H+ + Phosphate + Guanosine 3',5'-bis(diphosphate) | cytoplasm | 3.6.1.40, 3.6.1.11 | G_MCH4585322__46__1 [MCH4585322.1] or G_MCH4585322__46__1 [MCH4585322.1] | -
PPGPPDP: Guanosine-3',5'-bis(diphosphate) 3'-diphosphatase | H2O + Guanosine 3',5'-bis(diphosphate) => GDP + Diphosphate | cytoplasm | 3.1.7.2 | G_MCH4586774__46__1 [MCH4586774.1] | -
GDPTPDP: Guanosine 3'-diphosphate 5'-triphosphate 3'-diphosphatase | Guanosine 3'-diphosphate 5'-triphosphate + H2O => Diphosphate + GTP | cytoplasm | 3.1.7.2 | G_MCH4586774__46__1 [MCH4586774.1] | -
ACPS1: Acyl-carrier protein synthase | Apoprotein + CoA => H+ + Adenosine 3',5'-bisphosphate + Acyl carrier protein | cytoplasm | 2.7.8.7 | G_MCH4585421__46__1 [MCH4585421.1] | -
ASP1DC: Aspartate 1-decarboxylase | H+ + L-Aspartate => Beta-Alanine + CO2 | cytoplasm | 4.1.1.15, 4.1.1.11 | G_MCH4589983__46__1 [MCH4589983.1] | -
PANTS: Pantothenate synthase | Beta-Alanine + ATP + (R)-Pantoate => H+ + (R)-Pantothenate + Diphosphate + AMP | cytoplasm | 6.3.2.1 | G_MCH4588688__46__1 [MCH4588688.1] | -
PNTK: Pantothenate kinase | (R)-Pantothenate + ATP => H+ + ADP + D-4'-Phosphopantothenate | cytoplasm | 2.7.1.33 | G_MCH4584930__46__1 [MCH4584930.1] | -
PPNCL2: Phosphopantothenate-cysteine ligase | CTP + L-Cysteine + D-4'-Phosphopantothenate => H+ + Diphosphate + CMP + N-((R)-4-Phosphopantothenoyl)-L-cysteine | cytoplasm | 6.3.2.5 | G_MCH4589278__46__1 [MCH4589278.1] | -
PPCDC: Phosphopantothenoylcysteine decarboxylase | H+ + N-((R)-4-Phosphopantothenoyl)-L-cysteine => Pantetheine 4'-phosphate + CO2 | cytoplasm | 4.1.1.36 | G_MCH4589278__46__1 [MCH4589278.1] | -
PTPATi: Pantetheine-phosphate adenylyltransferase | H+ + Pantetheine 4'-phosphate + ATP => Diphosphate + Dephospho-CoA | cytoplasm | 2.7.7.3 | G_MCH4590097__46__1 [MCH4590097.1] | -
DPCOAK: Dephospho-CoA kinase | ATP + Dephospho-CoA => H+ + ADP + CoA | cytoplasm | 2.7.1.24 | G_MCH4590347__46__1 [MCH4590347.1] | -
NADS1: NAD synthase (nh3) | Ammonium + ATP + Deamino-NAD+ => H+ + NAD+ + Diphosphate + AMP | cytoplasm | 6.3.5.1, 6.3.1.5 | G_MCH4587465__46__1 [MCH4587465.1] | -
ADOCBIK: Adenosyl cobinamide kinase | ATP + Adenosyl cobinamide => H+ + ADP + Adenosyl cobinamide phosphate | cytoplasm | 2.7.1.156 | G_MCH4587106__46__1 [MCH4587106.1] | -
DXYLK: 1-Deoxy-D-xylulose kinase | 1-deoxy-D-xylulose + ATP => H+ + ADP + 1-deoxy-D-xylulose 5-phosphate | cytoplasm | 2.7.1 | G_MCH4588692__46__1 [MCH4588692.1] | -
TMK: Thiamine kinase | ATP + Thiamin => H+ + ADP + Thiamin monophosphate | cytoplasm | 2.7.1.89 | G_MCH4589534__46__1 [MCH4589534.1] or G_MCH4586325__46__1 [MCH4586325.1] | -
GTPCI: GTP cyclohydrolase I | H2O + GTP => H+ + 2-Amino-4-hydroxy-6-(erythro-1,2,3-trihydroxypropyl)dihydropteridine triphosphate + Formate | cytoplasm | 3.5.4.16 | G_MCH4585454__46__1 [MCH4585454.1] or G_MCH4585454__46__1 [MCH4585454.1] or G_MCH4587484__46__1 [MCH4587484.1] | -
DNTPPA: Dihydroneopterin triphosphate pyrophosphatase | H2O + 2-Amino-4-hydroxy-6-(erythro-1,2,3-trihydroxypropyl)dihydropteridine triphosphate => H+ + Dihydroneopterin monophosphate + Diphosphate | cytoplasm | 3.6.1.67 | G_MCH4589273__46__1 [MCH4589273.1] | -
DNMPPA: Dihydroneopterin monophosphate dephosphorylase | Dihydroneopterin monophosphate + H2O => Phosphate + Dihydroneopterin | cytoplasm | 3.6.1.- | - | -
DHNPTE: Dihydroneopterin epimerase | Dihydroneopterin <=> Dihydromonapterin | cytoplasm | - | G_MCH4586001__46__1 [MCH4586001.1] | -
DHNPA2r: Dihydroneopterin aldolase reversible | Dihydroneopterin <=> 6-hydroxymethyl dihydropterin + Glycolaldehyde | cytoplasm | 4.1.2.25 | G_MCH4586001__46__1 [MCH4586001.1] | -
HPPK2: 6-hydroxymethyl-dihydropterin pyrophosphokinase | ATP + 6-hydroxymethyl dihydropterin => H+ + 6-hydroxymethyl-dihydropterin pyrophosphate + AMP | cytoplasm | 2.7.6.3 | G_MCH4589398__46__1 [MCH4589398.1] | -
CPH4S: 6-carboxy-5,6,7,8-tetrahydropterin synthase | H2O + 2-Amino-4-hydroxy-6-(erythro-1,2,3-trihydroxypropyl)dihydropteridine triphosphate => H+ + Inorganic triphosphate + 6-carboxy-5,6,7,8-tetrahydropterin + Acetaldehyde | cytoplasm | 4.1.2.50 | G_MCH4589912__46__1 [MCH4589912.1] | -
GDPDPK: GDP diphosphokinase | ATP + GDP => H+ + Guanosine 3',5'-bis(diphosphate) + AMP | cytoplasm | 2.7.6.5 | G_MCH4585039__46__1 [MCH4585039.1] | -
E4PD: Erythrose 4-phosphate dehydrogenase | NAD+ + D-Erythrose 4-phosphate + H2O <=> 2 H+ + NADH + 4-Phospho-D-erythronate | cytoplasm | 1.2.1.72 | G_MCH4587760__46__1 [MCH4587760.1] | -
PERD: Erythronate 4-phosphate (4per) dehydrogenase | NAD+ + 4-Phospho-D-erythronate <=> H+ + 2-Oxo-3-hydroxy-4-phosphobutanoate + NADH | cytoplasm | 1.1.1.290 | G_MCH4589761__46__1 [MCH4589761.1] or G_MCH4585999__46__1 [MCH4585999.1] or G_MCH4587705__46__1 [MCH4587705.1] or G_MCH4587829__46__1 [MCH4587829.1] or G_MCH4588119__46__1 [MCH4588119.1] or G_MCH4588865__46__1 [MCH4588865.1] or G_MCH4587171__46__1 [MCH4587171.1] or G_MCH4586901__46__1 [MCH4586901.1] or G_MCH4585224__46__1 [MCH4585224.1] or G_MCH4587994__46__1 [MCH4587994.1] | -
FADRx2: FAD reductase | H+ + NADPH + FAD => FADH2 + NADP+ | cytoplasm | 1.5.1.45, 1.5.1.30 | G_MCH4586397__46__1 [MCH4586397.1] | -
AMMQLT8: S-adenosylmethione:2-demthylmenaquinole methyltransferase (menaquinone 8) | S-Adenosyl-L-methionine + 2-Demethylmenaquinol 8 => H+ + S-Adenosyl-L-homocysteine + Menaquinol 8 | cytoplasm | 2.1.1.163 | G_MCH4587820__46__1 [MCH4587820.1] | -
CCGS: 7-cyano-7-carbaguanine synthase | Ammonium + ATP + 7-deaza-7-carboxyguanine => 7-cyano-7-carbaguanine + H+ + ADP + Phosphate + H2O | cytoplasm | 6.3.4.20 | G_MCH4588448__46__1 [MCH4588448.1] | -
CDGR: 7-cyano-7-deazaguanine reductase | 7-cyano-7-carbaguanine + 3 H+ + 2 NADPH => 7-aminomethyl-7-deazaguanine + 2 NADP+ | cytoplasm | 1.7.1.13 | G_MCH4585429__46__1 [MCH4585429.1] | -
S4FE4ST: SUF [4Fe-4S] Transfer | 4 H+ + SufBCD with bound [4Fe-4S] cluster => SufBCD scaffold complex + [4Fe-4S] iron-sulfur cluster | cytoplasm | - | G_MCH4587406__46__1 [MCH4587406.1] | -
LIPOCT: Lipoyl(octanoyl) transferase | H+ + Octanoyl-ACP (n-C8:0ACP) => Octanoate (protein bound) + Acyl carrier protein | cytoplasm | - | G_MCH4584920__46__1 [MCH4584920.1] | -
LIPATPT: Lipoate-ATP adenylate transferase | ATP + Lipoate => Diphosphate + Lipoyl-AMP | cytoplasm | 6.3.1.20, 2.7.7.63 | G_MCH4589956__46__1 [MCH4589956.1] | -
TYRL: Tyrosine lyase | L-Tyrosine + S-Adenosyl-L-methionine + NADPH => H+ + P-Cresol + L-Methionine + 5'-Deoxyadenosine + NADP+ + Dehydroglycine | cytoplasm | 4.1.99.19 | G_MCH4589448__46__1 [MCH4589448.1] | -
4HTHRK: 4-Hydroxy-L-threonine kinase | ATP + 4-Hydroxy-L-threonine => H+ + ADP + O-Phospho-4-hydroxy-L-threonine | cytoplasm | 2.7.1 | - | -
AMPMS2: 4-amino-2-methyl-5-phosphomethylpyrimidine synthetase | NAD+ + 5-amino-1-(5-phospho-D-ribosyl)imidazole + H2O => 3 H+ + 4-Amino-2-methyl-5-phosphomethylpyrimidine + NADH + 2 Formate | cytoplasm | - | G_MCH4589258__46__1 [MCH4589258.1] | -
MOHMT: 3-methyl-2-oxobutanoate hydroxymethyltransferase | 3-Methyl-2-oxobutanoate + 5,10-Methylenetetrahydrofolate + H2O => 5,6,7,8-Tetrahydrofolate + 2-Dehydropantoate | cytoplasm | 2.1.2.11 | G_MCH4587600__46__1 [MCH4587600.1] | -
DPR: 2-dehydropantoate 2-reductase | H+ + 2-Dehydropantoate + NADPH => NADP+ + (R)-Pantoate | cytoplasm | 1.1.1.169 | G_MCH4589876__46__1 [MCH4589876.1] | -
GTHRDHpp: Glutathione hydralase (periplasmic) | H2O + Reduced glutathione => Cys Gly + L-Glutamate | periplasm | 3.4.19.13 | G_MCH4588479__46__1 [MCH4588479.1] | -
CHRPL: Chorismate pyruvate lyase | Chorismate => 4-Hydroxybenzoate + Pyruvate | cytoplasm | 4.1.3.40 | G_MCH4584886__46__1 [MCH4584886.1] | -
CPMPS: Cyclic pyranopterin monophosphate synthase | H2O + GTP => Cyclic pyranopterin monophosphate + Diphosphate | cytoplasm | 4.1.99.18 | G_MCH4586646__46__1 [MCH4586646.1] and G_MCH4588314__46__1 [MCH4588314.1] | -
MALCOAMT: Malonyl-CoA methyltransferase | S-Adenosyl-L-methionine + Malonyl CoA => Malonyl-CoA methyl ester + S-Adenosyl-L-homocysteine | cytoplasm | - | G_MCH4585434__46__1 [MCH4585434.1] | -
OGMEACPS: 3-Oxo-glutaryl-[ACP] methyl ester synthase | H+ + Malonyl-CoA methyl ester + Malonyl-[acyl-carrier protein] => 3-Oxo-glutaryl-[acyl-carrier protein] methyl ester + CoA + CO2 | cytoplasm | - | G_MCH4587350__46__1 [MCH4587350.1] | -
OGMEACPR: 3-Oxo-glutaryl-[ACP] methyl ester reductase | H+ + 3-Oxo-glutaryl-[acyl-carrier protein] methyl ester + NADPH => 3-Hydroxyglutaryl-[acyl-carrier protein] methyl ester + NADP+ | cytoplasm | - | G_MCH4587348__46__1 [MCH4587348.1] | -
OGMEACPD: 3-Oxo-glutaryl-[ACP] methyl ester dehydratase | 3-Hydroxyglutaryl-[acyl-carrier protein] methyl ester => Enoylglutaryl-[acyl-carrier protein] methyl ester + H2O | cytoplasm | 4.2.1.59 | G_MCH4586474__46__1 [MCH4586474.1] or G_MCH4586784__46__1 [MCH4586784.1] | -
EGMEACPR: Enoylglutaryl-[ACP] methyl ester reductase | H+ + Enoylglutaryl-[acyl-carrier protein] methyl ester + NADPH => Glutaryl-[acyl-carrier protein] methyl ester + NADP+ | cytoplasm | 1.3.1.10 | G_MCH4587756__46__1 [MCH4587756.1] | -
OPMEACPS: 3-Oxo-pimeloyl-[ACP] methyl ester synthase | H+ + Glutaryl-[acyl-carrier protein] methyl ester + Malonyl-[acyl-carrier protein] => 3-Oxo-pimeloyl-[acyl-carrier protein] methyl ester + CO2 + Acyl carrier protein | cytoplasm | - | G_MCH4587346__46__1 [MCH4587346.1] | -
OPMEACPR: 3-Oxo-pimeloyl-[ACP] methyl ester reductase | H+ + 3-Oxo-pimeloyl-[acyl-carrier protein] methyl ester + NADPH => 3-Hydroxypimeloyl-[acyl-carrier protein] methyl ester + NADP+ | cytoplasm | - | G_MCH4587348__46__1 [MCH4587348.1] | -
OPMEACPD: 3-Oxo-pimeloyl-[ACP] methyl ester dehydratase | 3-Hydroxypimeloyl-[acyl-carrier protein] methyl ester => Enoylpimeloyl-[acyl-carrier protein] methyl ester + H2O | cytoplasm | 4.2.1.59 | G_MCH4586474__46__1 [MCH4586474.1] or G_MCH4586784__46__1 [MCH4586784.1] | -
EPMEACPR: Enoylpimeloyl-[ACP] methyl ester reductase | H+ + Enoylpimeloyl-[acyl-carrier protein] methyl ester + NADPH => Pimeloyl-[acyl-carrier protein] methyl ester + NADP+ | cytoplasm | 1.3.1.10 | G_MCH4587756__46__1 [MCH4587756.1] | -
PMEACPE: Pimeloyl-[ACP] methyl ester esterase | Pimeloyl-[acyl-carrier protein] methyl ester + H2O => Pimeloyl-[acyl-carrier protein] + Methanol | cytoplasm | 3.1.1.85 | - | -
BSORx: Biotin sulfoxide reductase | H+ + NADH + D-biotin d-sulfoxide => NAD+ + H2O + Biotin | cytoplasm | - | G_MCH4590007__46__1 [MCH4590007.1] | -
NADN: NAD nucleosidase | NAD+ + H2O => H+ + ADPribose + Nicotinamide | cytoplasm | 3.5.1.-, 3.2.2.5, 3.2.2.6 | G_MCH4588880__46__1 [MCH4588880.1] | -
NNAM: Nicotinamidase | Nicotinamide + H2O => Ammonium + Nicotinate | cytoplasm | 3.5.1.19 | G_MCH4587099__46__1 [MCH4587099.1] | -
NAMNPP: Nicotinic acid mononucleotide pyrophosphorylase | ATP + H2O + 5-Phospho-alpha-D-ribose 1-diphosphate + Nicotinate => ADP + Phosphate + Diphosphate + Nicotinate D-ribonucleotide | cytoplasm | 6.3.4.21 | G_MCH4585085__46__1 [MCH4585085.1] | -
SHCHCS3: 2-succinyl-6-hydroxy-2,4-cyclohexadiene 1-carboxylate synthase | 2-succinyl-5-enolpyruvyl-6-hydroxy-3-cyclohexene-1-carboxylate => 2-Succinyl-6-hydroxy-2,4-cyclohexadiene-1-carboxylate + Pyruvate | cytoplasm | 4.2.99.20 | G_MCH4589419__46__1 [MCH4589419.1] | -
SUCBZS: O-succinylbenzoate-CoA synthase | 2-Succinyl-6-hydroxy-2,4-cyclohexadiene-1-carboxylate => O-Succinylbenzoate + H2O | cytoplasm | 4.2.1.113 | G_MCH4589345__46__1 [MCH4589345.1] | -
ASPO6: L-aspartate oxidase | L-Aspartate + O2 => H+ + Hydrogen peroxide + Iminoaspartate | cytoplasm | 1.4.3.16 | G_MCH4587593__46__1 [MCH4587593.1] or G_MCH4587593__46__1 [MCH4587593.1] | -
QULNS: Quinolinate synthase | Dihydroxyacetone phosphate + Iminoaspartate => Quinolinate + Phosphate + 2 H2O | cytoplasm | 2.5.1.72 | G_MCH4587594__46__1 [MCH4587594.1] | -
NNDPR: Nicotinate-nucleotide diphosphorylase (carboxylating) | 2 H+ + Quinolinate + 5-Phospho-alpha-D-ribose 1-diphosphate => Diphosphate + Nicotinate D-ribonucleotide + CO2 | cytoplasm | 2.4.2.19 | G_MCH4584233__46__1 [MCH4584233.1] | -
ASPO5: L-aspartate oxidase | L-Aspartate + Fumarate => H+ + Iminoaspartate + Succinate | cytoplasm | 1.5.99 | G_MCH4587593__46__1 [MCH4587593.1] or G_MCH4587593__46__1 [MCH4587593.1] | -
ASPO3: L-aspartate oxidase | L-Aspartate + Ubiquinone-8 => H+ + Ubiquinol-8 + Iminoaspartate | cytoplasm | - | G_MCH4587593__46__1 [MCH4587593.1] or G_MCH4587593__46__1 [MCH4587593.1] | -
SERASr: (L-seryl)adenylate synthase | H+ + L-Serine + ATP <=> Diphosphate + L-seryl-AMP | cytoplasm | - | G_MCH4586058__46__1 [MCH4586058.1] | -
HETZK: Hydroxyethylthiazole kinase | ATP + 4-Methyl-5-(2-hydroxyethyl)-thiazole => H+ + ADP + 4-Methyl-5-(2-phosphoethyl)-thiazole | cytoplasm | 2.7.1.50 | G_MCH4589467__46__1 [MCH4589467.1] | -
DHNCOAS: 1,4-dihydroxy-2-napthoyl-CoA synthase | H+ + O-Succinylbenzoyl-CoA => H2O + 1,4-dihydroxy-2-napthoyl-CoA | cytoplasm | - | G_MCH4589685__46__1 [MCH4589685.1] | -
DHNCOAT: 1,4-dihydroxy-2-napthoyl-CoA thioesterase | H2O + 1,4-dihydroxy-2-napthoyl-CoA => H+ + 1,4-Dihydroxy-2-naphthoate + CoA | cytoplasm | - | G_MCH4588126__46__1 [MCH4588126.1] | -
NADPPPS: NADP phosphatase | NADP+ + H2O => NAD+ + Phosphate | cytoplasm | 3.1.3.2, 3.1.3.-, 3.1.3.1 | G_MCH4584576__46__1 [MCH4584576.1] | -